Pathway: Biosynthesis of amino acids - Mycobacterium sp. MCS
KEGG pathway mmc01230
Organism: Mycobacterium sp. MCS (Prokaryotes > Bacteria > Actinomycetota > Mycobacterium)
Genes are placed on KEGG's reference pathway by orthology. The organism may not use every step.
Class: Pathway map

## Valine/isoleucine biosynthesis, pyruvate => valine / 2-oxobutanoate => isoleucine (module M00019, complete in this genome)
1. Pyruvate => (S)-2-Acetolactate. (S)-2-Acetolactate + CO2 <=> 2 Pyruvate (R00226, EC 2.2.1.6). Catalysed by acetolactate synthase I/II/III large subunit: Mmcs_1906, Mmcs_2938, Mmcs_4396; acetolactate synthase I/III small subunit: Mmcs_1907.
2. (S)-2-Acetolactate <=> 3-Hydroxy-3-methyl-2-oxobutanoic acid (R05071, EC 1.1.1.86). Catalysed by ketol-acid reductoisomerase: Mmcs_1908.
3. 3-Hydroxy-3-methyl-2-oxobutanoic acid => (R)-2,3-Dihydroxy-3-methylbutanoate. (R)-2,3-Dihydroxy-3-methylbutanoate + NADP+ <=> 3-Hydroxy-3-methyl-2-oxobutanoic acid + NADPH + H+ (R04440, EC 1.1.1.86). Catalysed by ketol-acid reductoisomerase: Mmcs_1908.
* Alternative to steps 2-3: (S)-2-Acetolactate => (R)-2,3-Dihydroxy-3-methylbutanoate. (R)-2,3-Dihydroxy-3-methylbutanoate + NADP+ <=> (S)-2-Acetolactate + NADPH + H+ (R04439, EC 1.1.1.86). Catalysed by ketol-acid reductoisomerase: Mmcs_1908.
4. (R)-2,3-Dihydroxy-3-methylbutanoate => 3-Methyl-2-oxobutanoic acid. (R)-2,3-Dihydroxy-3-methylbutanoate <=> 3-Methyl-2-oxobutanoic acid + H2O (R04441, EC 4.2.1.9). Catalysed by dihydroxy-acid dehydratase: Mmcs_0146.
5. 3-Methyl-2-oxobutanoic acid <=> L-Valine. L-Valine + 2-Oxoglutarate <=> 3-Methyl-2-oxobutanoic acid + L-Glutamate (R01214, EC 2.6.1.42). Catalysed by branched-chain amino acid aminotransferase: Mmcs_3308.
6. New starting compound: 2-Oxobutanoate => (S)-2-Aceto-2-hydroxybutanoate. Pyruvate + 2-Oxobutanoate <=> (S)-2-Aceto-2-hydroxybutanoate + CO2 (R08648, EC 2.2.1.6). Catalysed by acetolactate synthase I/II/III large subunit: Mmcs_1906, Mmcs_2938, Mmcs_4396; acetolactate synthase I/III small subunit: Mmcs_1907.
7. (S)-2-Aceto-2-hydroxybutanoate <=> (R)-3-Hydroxy-3-methyl-2-oxopentanoate (R05069, EC 1.1.1.86). Catalysed by ketol-acid reductoisomerase: Mmcs_1908.
8. (R)-3-Hydroxy-3-methyl-2-oxopentanoate => (R)-2,3-Dihydroxy-3-methylpentanoate. (R)-2,3-Dihydroxy-3-methylpentanoate + NADP+ <=> (R)-3-Hydroxy-3-methyl-2-oxopentanoate + NADPH + H+ (R05068, EC 1.1.1.86). Catalysed by ketol-acid reductoisomerase: Mmcs_1908.
9. (R)-2,3-Dihydroxy-3-methylpentanoate => (S)-3-Methyl-2-oxopentanoic acid. (R)-2,3-Dihydroxy-3-methylpentanoate <=> (S)-3-Methyl-2-oxopentanoic acid + H2O (R05070, EC 4.2.1.9). Catalysed by dihydroxy-acid dehydratase: Mmcs_0146.
10. (S)-3-Methyl-2-oxopentanoic acid <=> L-Isoleucine. L-Isoleucine + 2-Oxoglutarate <=> (S)-3-Methyl-2-oxopentanoic acid + L-Glutamate (R02199, EC 2.6.1.42). Catalysed by branched-chain amino acid aminotransferase: Mmcs_3308.

## Lysine biosynthesis, succinyl-DAP pathway, aspartate => lysine (module M00016, complete in this genome)
1. L-Aspartate => 4-Phospho-L-aspartate. ATP + L-Aspartate <=> ADP + 4-Phospho-L-aspartate (R00480, EC 2.7.2.4). Catalysed by aspartate kinase: Mmcs_4889.
2. 4-Phospho-L-aspartate => L-Aspartate 4-semialdehyde. L-Aspartate 4-semialdehyde + Orthophosphate + NADP+ <=> 4-Phospho-L-aspartate + NADPH + H+ (R02291, EC 1.2.1.11). Catalysed by aspartate-semialdehyde dehydrogenase: Mmcs_4888.
3. L-Aspartate 4-semialdehyde => (2S,4S)-4-Hydroxy-2,3,4,5-tetrahydrodipicolinate. L-Aspartate 4-semialdehyde + Pyruvate <=> (2S,4S)-4-Hydroxy-2,3,4,5-tetrahydrodipicolinate + H2O (R10147, EC 4.3.3.7). Catalysed by 4-hydroxy-tetrahydrodipicolinate synthase: Mmcs_1696, Mmcs_2116, Mmcs_2614.
4. (2S,4S)-4-Hydroxy-2,3,4,5-tetrahydrodipicolinate => 2,3,4,5-Tetrahydrodipicolinate. 2,3,4,5-Tetrahydrodipicolinate + NAD+ + H2O <=> (2S,4S)-4-Hydroxy-2,3,4,5-tetrahydrodipicolinate + NADH + H+ (R04198, EC 1.17.1.8). Catalysed by 4-hydroxy-tetrahydrodipicolinate reductase: Mmcs_2107, Mmcs_3568. Alternatively: 2,3,4,5-Tetrahydrodipicolinate + NADP+ + H2O <=> (2S,4S)-4-Hydroxy-2,3,4,5-tetrahydrodipicolinate + NADPH + H+ (R04199, EC 1.17.1.8). Catalysed by 4-hydroxy-tetrahydrodipicolinate reductase: Mmcs_2107, Mmcs_3568.
5. 2,3,4,5-Tetrahydrodipicolinate => N-Succinyl-2-L-amino-6-oxoheptanedioate. Succinyl-CoA + 2,3,4,5-Tetrahydrodipicolinate + H2O <=> CoA + N-Succinyl-2-L-amino-6-oxoheptanedioate (R04365, EC 2.3.1.117). Catalysed by 2,3,4,5-tetrahydropyridine-2,6-dicarboxylate N-succinyltransferase: Mmcs_4013.
6. N-Succinyl-2-L-amino-6-oxoheptanedioate => N-Succinyl-LL-2,6-diaminoheptanedioate. N-Succinyl-LL-2,6-diaminoheptanedioate + 2-Oxoglutarate <=> N-Succinyl-2-L-amino-6-oxoheptanedioate + L-Glutamate (R04475, EC 2.6.1.17). Catalysed by acetylornithine/N-succinyldiaminopimelate aminotransferase: Mmcs_2969; N-succinyldiaminopimelate aminotransferase: Mmcs_4497.
7. N-Succinyl-LL-2,6-diaminoheptanedioate => LL-2,6-Diaminoheptanedioate. N-Succinyl-LL-2,6-diaminoheptanedioate + H2O <=> Succinate + LL-2,6-Diaminoheptanedioate (R02734, EC 3.5.1.18). Catalysed by succinyl-diaminopimelate desuccinylase: Mmcs_4012.
8. LL-2,6-Diaminoheptanedioate <=> meso-2,6-Diaminoheptanedioate (R02735, EC 5.1.1.7). Catalysed by diaminopimelate epimerase: Mmcs_2163.
9. meso-2,6-Diaminoheptanedioate => L-Lysine. meso-2,6-Diaminoheptanedioate <=> L-Lysine + CO2 (R00451, EC 4.1.1.20). Catalysed by diaminopimelate decarboxylase: Mmcs_3897.

## Histidine biosynthesis, PRPP => histidine (module M00026, complete in this genome)
1. 5-Phospho-alpha-D-ribose 1-diphosphate => 1-(5-Phospho-D-ribosyl)-ATP. 1-(5-Phospho-D-ribosyl)-ATP + Diphosphate <=> ATP + 5-Phospho-alpha-D-ribose 1-diphosphate (R01071, EC 2.4.2.17). Catalysed by ATP phosphoribosyltransferase: Mmcs_3145.
2. 1-(5-Phospho-D-ribosyl)-ATP => Phosphoribosyl-AMP. 1-(5-Phospho-D-ribosyl)-ATP + H2O <=> Phosphoribosyl-AMP + Diphosphate (R04035, EC 3.6.1.31). Catalysed by phosphoribosyl-ATP pyrophosphohydrolase: Mmcs_3146.
3. Phosphoribosyl-AMP => 5-(5-Phospho-D-ribosylaminoformimino)-1-(5-phosphoribosyl)-imidazole-4-carboxamide. Phosphoribosyl-AMP + H2O <=> 5-(5-Phospho-D-ribosylaminoformimino)-1-(5-phosphoribosyl)-imidazole-4-carboxamide (R04037, EC 3.5.4.19). Catalysed by phosphoribosyl-AMP cyclohydrolase: Mmcs_3056.
4. 5-(5-Phospho-D-ribosylaminoformimino)-1-(5-phosphoribosyl)-imidazole-4-carboxamide <=> N-(5'-Phospho-D-1'-ribulosylformimino)-5-amino-1-(5''-phospho-D-ribosyl)-4-imidazolecarboxamide (R04640, EC 5.3.1.16). Catalysed by phosphoribosyl isomerase A: Mmcs_3059.
5. N-(5'-Phospho-D-1'-ribulosylformimino)-5-amino-1-(5''-phospho-D-ribosyl)-4-imidazolecarboxamide => D-erythro-1-(Imidazol-4-yl)glycerol 3-phosphate. N-(5'-Phospho-D-1'-ribulosylformimino)-5-amino-1-(5''-phospho-D-ribosyl)-4-imidazolecarboxamide + L-Glutamine <=> D-erythro-1-(Imidazol-4-yl)glycerol 3-phosphate + 1-(5'-Phosphoribosyl)-5-amino-4-imidazolecarboxamide + L-Glutamate (R04558, EC 4.3.2.10). Catalysed by imidazole glycerol-phosphate synthase subunit HisF: Mmcs_3057; imidazole glycerol-phosphate synthase subunit HisH: Mmcs_3060.
6. D-erythro-1-(Imidazol-4-yl)glycerol 3-phosphate => 3-(Imidazol-4-yl)-2-oxopropyl phosphate. D-erythro-1-(Imidazol-4-yl)glycerol 3-phosphate <=> 3-(Imidazol-4-yl)-2-oxopropyl phosphate + H2O (R03457, EC 4.2.1.19). Catalysed by imidazoleglycerol-phosphate dehydratase: Mmcs_3061.
7. 3-(Imidazol-4-yl)-2-oxopropyl phosphate => L-Histidinol phosphate. L-Histidinol phosphate + 2-Oxoglutarate <=> 3-(Imidazol-4-yl)-2-oxopropyl phosphate + L-Glutamate (R03243, EC 2.6.1.9). Catalysed by histidinol-phosphate aminotransferase: Mmcs_2935, Mmcs_3062, Mmcs_3345, Mmcs_4982.
8. L-Histidinol phosphate => L-Histidinol. L-Histidinol phosphate + H2O <=> L-Histidinol + Orthophosphate (R03013, EC 3.1.3.15). Catalysed by histidinol-phosphatase: Mmcs_1605.
9. L-Histidinol => L-Histidinal. L-Histidinol + NAD+ <=> L-Histidinal + NADH + H+ (R03012, EC 1.1.1.23). Catalysed by histidinol dehydrogenase: Mmcs_3063.
10. L-Histidinal => L-Histidine. L-Histidinal + H2O + NAD+ <=> L-Histidine + NADH + H+ (R01163, EC 1.1.1.23). Catalysed by histidinol dehydrogenase: Mmcs_3063.

## Shikimate pathway, phosphoenolpyruvate + erythrose-4P => chorismate (module M00022, complete in this genome)
1. Phosphoenolpyruvate + D-Erythrose 4-phosphate => 2-Dehydro-3-deoxy-D-arabino-heptonate 7-phosphate. Phosphoenolpyruvate + D-Erythrose 4-phosphate + H2O <=> 2-Dehydro-3-deoxy-D-arabino-heptonate 7-phosphate + Orthophosphate (R01826, EC 2.5.1.54). Catalysed by 3-deoxy-7-phosphoheptulonate synthase: Mmcs_1161, Mmcs_3273.
2. 2-Dehydro-3-deoxy-D-arabino-heptonate 7-phosphate => 3-Dehydroquinate. 2-Dehydro-3-deoxy-D-arabino-heptonate 7-phosphate <=> 3-Dehydroquinate + Orthophosphate (R03083, EC 4.2.3.4). Catalysed by 3-dehydroquinate synthase: Mmcs_2354.
3. 3-Dehydroquinate => 3-Dehydroshikimate. 3-Dehydroquinate <=> 3-Dehydroshikimate + H2O (R03084, EC 4.2.1.10). Catalysed by 3-dehydroquinate dehydratase II: Mmcs_2355.
4. 3-Dehydroshikimate => Shikimate. Shikimate + NADP+ <=> 3-Dehydroshikimate + NADPH + H+ (R02413, EC 1.1.1.25). Catalysed by shikimate dehydrogenase: Mmcs_4283.
5. Shikimate => Shikimate 3-phosphate. ATP + Shikimate <=> ADP + Shikimate 3-phosphate (R02412, EC 2.7.1.71). Catalysed by shikimate kinase: Mmcs_2353.
6. Shikimate 3-phosphate => 5-O-(1-Carboxyvinyl)-3-phosphoshikimate. Phosphoenolpyruvate + Shikimate 3-phosphate <=> Orthophosphate + 5-O-(1-Carboxyvinyl)-3-phosphoshikimate (R03460, EC 2.5.1.19). Catalysed by 3-phosphoshikimate 1-carboxyvinyltransferase: Mmcs_1362.
7. 5-O-(1-Carboxyvinyl)-3-phosphoshikimate => Chorismate. 5-O-(1-Carboxyvinyl)-3-phosphoshikimate <=> Chorismate + Orthophosphate (R01714, EC 4.2.3.5). Catalysed by chorismate synthase: Mmcs_2352.

## Glycolysis, core module involving three-carbon compounds (module M00002, complete in this genome)
1. Glycerone phosphate <=> D-Glyceraldehyde 3-phosphate. D-Glyceraldehyde 3-phosphate <=> Glycerone phosphate (R01015, EC 5.3.1.1). Catalysed by triosephosphate isomerase (TIM): Mmcs_2406.
2. D-Glyceraldehyde 3-phosphate <=> 3-Phospho-D-glyceroyl phosphate. D-Glyceraldehyde 3-phosphate + Orthophosphate + NAD+ <=> 3-Phospho-D-glyceroyl phosphate + NADH + H+ (R01061, EC 1.2.1.12). Catalysed by glyceraldehyde 3-phosphate dehydrogenase (phosphorylating): Mmcs_2404.
3. 3-Phospho-D-glyceroyl phosphate <=> 3-Phospho-D-glycerate. ATP + 3-Phospho-D-glycerate <=> ADP + 3-Phospho-D-glyceroyl phosphate (R01512, EC 2.7.2.3). Catalysed by phosphoglycerate kinase: Mmcs_2405.
4. 3-Phospho-D-glycerate <=> 2-Phospho-D-glycerate. 2-Phospho-D-glycerate <=> 3-Phospho-D-glycerate (R01518, EC 5.4.2.11). Catalysed by 2,3-bisphosphoglycerate-dependent phosphoglycerate mutase: Mmcs_0659.
5. 2-Phospho-D-glycerate <=> Phosphoenolpyruvate. 2-Phospho-D-glycerate <=> Phosphoenolpyruvate + H2O (R00658, EC 4.2.1.11). Catalysed by enolase 1/2/3: Mmcs_4240.
6. Phosphoenolpyruvate => Pyruvate. ATP + Pyruvate <=> ADP + Phosphoenolpyruvate (R00200, EC 2.7.1.40). Catalysed by pyruvate kinase: Mmcs_0383, Mmcs_3042.

## Threonine biosynthesis, aspartate => homoserine => threonine (module M00018, complete in this genome)
1. L-Aspartate => 4-Phospho-L-aspartate. Reaction R00480 (Mmcs_4889), as in step 1 of module M00016.
2. 4-Phospho-L-aspartate => L-Aspartate 4-semialdehyde. Reaction R02291 (Mmcs_4888), as in step 2 of module M00016.
3. L-Aspartate 4-semialdehyde => L-Homoserine. L-Homoserine + NAD+ <=> L-Aspartate 4-semialdehyde + NADH + H+ (R01773, EC 1.1.1.3). Catalysed by homoserine dehydrogenase: Mmcs_3896. Alternatively: L-Homoserine + NADP+ <=> L-Aspartate 4-semialdehyde + NADPH + H+ (R01775, EC 1.1.1.3). Catalysed by homoserine dehydrogenase: Mmcs_3896.
4. L-Homoserine => O-Phospho-L-homoserine. ATP + L-Homoserine <=> ADP + O-Phospho-L-homoserine (R01771, EC 2.7.1.39). Catalysed by homoserine kinase: Mmcs_3894.
5. O-Phospho-L-homoserine => L-Threonine. O-Phospho-L-homoserine + H2O <=> L-Threonine + Orthophosphate (R01466, EC 4.2.3.1). Catalysed by threonine synthase: Mmcs_3895.

## Ornithine biosynthesis, glutamate => ornithine (module M00028, complete in this genome)
1. L-Glutamate => N-Acetyl-L-glutamate. Acetyl-CoA + L-Glutamate <=> CoA + N-Acetyl-L-glutamate (R00259, EC 2.3.1.1). Catalysed by amino-acid N-acetyltransferase: Mmcs_2122; glutamate N-acetyltransferase / amino-acid N-acetyltransferase: Mmcs_2971; N-acetylglutamate synthase: Mmcs_0568.
2. N-Acetyl-L-glutamate => N-Acetyl-L-glutamate 5-phosphate. ATP + N-Acetyl-L-glutamate <=> ADP + N-Acetyl-L-glutamate 5-phosphate (R02649, EC 2.7.2.8). Catalysed by acetylglutamate kinase: Mmcs_2970.
3. N-Acetyl-L-glutamate 5-phosphate => N-Acetyl-L-glutamate 5-semialdehyde. N-Acetyl-L-glutamate 5-semialdehyde + Orthophosphate + NADP+ <=> N-Acetyl-L-glutamate 5-phosphate + NADPH + H+ (R03443, EC 1.2.1.38). Catalysed by N-acetyl-gamma-glutamyl-phosphate reductase: Mmcs_2972.
4. N-Acetyl-L-glutamate 5-semialdehyde => N-Acetylornithine. N-Acetylornithine + 2-Oxoglutarate <=> N-Acetyl-L-glutamate 5-semialdehyde + L-Glutamate (R02283, EC 2.6.1.11). Catalysed by acetylornithine/N-succinyldiaminopimelate aminotransferase: Mmcs_2969.
5. N-Acetylornithine => L-Ornithine. N-Acetylornithine + L-Glutamate <=> L-Ornithine + N-Acetyl-L-glutamate (R02282, EC 2.3.1.35). Catalysed by glutamate N-acetyltransferase / amino-acid N-acetyltransferase: Mmcs_2971.

## Pentose phosphate pathway, non-oxidative phase, fructose-6P => ribose-5P (module M00007, complete in this genome)
1. D-Fructose 6-phosphate + D-Glyceraldehyde 3-phosphate <=> D-Erythrose 4-phosphate + D-Xylulose 5-phosphate (R01067, EC 2.2.1.1). Catalysed by transketolase: Mmcs_2414.
2. D-Erythrose 4-phosphate + D-Fructose 6-phosphate <=> Sedoheptulose 7-phosphate + D-Glyceraldehyde 3-phosphate. Sedoheptulose 7-phosphate + D-Glyceraldehyde 3-phosphate <=> D-Erythrose 4-phosphate + D-Fructose 6-phosphate (R08575, EC 2.2.1.2). Catalysed by transaldolase: Mmcs_2413.
3. Sedoheptulose 7-phosphate + D-Glyceraldehyde 3-phosphate <=> D-Ribose 5-phosphate + D-Xylulose 5-phosphate (R01641, EC 2.2.1.1). Catalysed by transketolase: Mmcs_2414.
4. D-Xylulose 5-phosphate <=> D-Ribulose 5-phosphate. D-Ribulose 5-phosphate <=> D-Xylulose 5-phosphate (R01529, EC 5.1.3.1). Catalysed by ribulose-phosphate 3-epimerase: Mmcs_2385.
5. D-Ribulose 5-phosphate <=> D-Ribose 5-phosphate. D-Ribose 5-phosphate <=> D-Ribulose 5-phosphate (R01056, EC 5.3.1.6). Catalysed by ribose 5-phosphate isomerase B: Mmcs_2561, Mmcs_3599.

## Serine biosynthesis, glycerate-3P => serine (module M00020, complete in this genome)
1. 3-Phospho-D-glycerate <=> 3-Phosphonooxypyruvate. 3-Phospho-D-glycerate + NAD+ <=> 3-Phosphonooxypyruvate + NADH + H+ (R01513, EC 1.1.1.95). Catalysed by D-3-phosphoglycerate dehydrogenase / 2-oxoglutarate reductase: Mmcs_1910.
2. 3-Phosphonooxypyruvate <=> O-Phospho-L-serine. O-Phospho-L-serine + 2-Oxoglutarate <=> 3-Phosphonooxypyruvate + L-Glutamate (R04173, EC 2.6.1.52). Catalysed by phosphoserine aminotransferase: Mmcs_4464.
3. O-Phospho-L-serine => L-Serine. O-Phospho-L-serine + H2O <=> L-Serine + Orthophosphate (R00582, EC 3.1.3.3). Catalysed by phosphoserine phosphatase: Mmcs_1853, Mmcs_5506.

## Citrate cycle, first carbon oxidation, oxaloacetate => 2-oxoglutarate (module M00010, complete in this genome)
1. Oxaloacetate + Acetyl-CoA => Citrate. Citrate + CoA <=> Acetyl-CoA + H2O + Oxaloacetate (R00351, EC 2.3.3.1). Catalysed by citrate synthase: Mmcs_4456, Mmcs_4459.
2. Citrate => Isocitrate. Citrate <=> cis-Aconitate + H2O (R01325, EC 4.2.1.3). Catalysed by aconitate hydratase: Mmcs_2449. Then: Isocitrate <=> cis-Aconitate + H2O (R01900, EC 4.2.1.3). Catalysed by aconitate hydratase: Mmcs_2449. Alternatively: Citrate <=> Isocitrate (R01324, EC 4.2.1.3). Catalysed by aconitate hydratase: Mmcs_2449.
3. Isocitrate => 2-Oxoglutarate. Isocitrate + NADP+ <=> Oxalosuccinate + NADPH + H+ (R01899, EC 1.1.1.42). Catalysed by isocitrate dehydrogenase: Mmcs_1209. Then: Oxalosuccinate <=> 2-Oxoglutarate + CO2 (R00268, EC 1.1.1.42). Catalysed by isocitrate dehydrogenase: Mmcs_1209. Alternatively: Isocitrate + NADP+ <=> 2-Oxoglutarate + CO2 + NADPH + H+ (R00267, EC 1.1.1.42). Catalysed by isocitrate dehydrogenase: Mmcs_1209.

## Proline biosynthesis, glutamate => proline (module M00015, complete in this genome)
1. L-Glutamate => L-Glutamyl 5-phosphate. ATP + L-Glutamate <=> ADP + L-Glutamyl 5-phosphate (R00239, EC 2.7.2.11). Catalysed by glutamate 5-kinase: Mmcs_3547.
2. L-Glutamyl 5-phosphate => L-Glutamate 5-semialdehyde. L-Glutamate 5-semialdehyde + Orthophosphate + NADP+ <=> L-Glutamyl 5-phosphate + NADPH + H+ (R03313, EC 1.2.1.41). Catalysed by glutamate-5-semialdehyde dehydrogenase: Mmcs_3538.
3. L-Glutamate 5-semialdehyde => (S)-1-Pyrroline-5-carboxylate. L-Glutamate 5-semialdehyde <=> (S)-1-Pyrroline-5-carboxylate + H2O (R03314). Non-enzymatic.
4. (S)-1-Pyrroline-5-carboxylate => L-Proline. L-Proline + NADP+ <=> (S)-1-Pyrroline-5-carboxylate + NADPH + H+ (R01251, EC 1.5.1.2). Catalysed by pyrroline-5-carboxylate reductase: Mmcs_0668.

## Arginine biosynthesis, ornithine => arginine (module M00844, complete in this genome)
1. Carbamoyl phosphate + L-Ornithine => L-Citrulline. Carbamoyl phosphate + L-Ornithine <=> Orthophosphate + L-Citrulline (R01398, EC 2.1.3.3). Catalysed by ornithine carbamoyltransferase: Mmcs_2968.
2. L-Citrulline + L-Aspartate => N-(L-Arginino)succinate. ATP + L-Citrulline + L-Aspartate <=> AMP + Diphosphate + N-(L-Arginino)succinate (R01954, EC 6.3.4.5). Catalysed by argininosuccinate synthase: Mmcs_2966.
3. N-(L-Arginino)succinate => L-Arginine + Fumarate. N-(L-Arginino)succinate <=> Fumarate + L-Arginine (R01086, EC 4.3.2.1). Catalysed by argininosuccinate lyase: Mmcs_2965.

## Cysteine biosynthesis, homocysteine + serine => cysteine (module M00338, complete in this genome)
1. L-Serine + L-Homocysteine => L-Cystathionine. L-Serine + L-Homocysteine <=> L-Cystathionine + H2O (R01290, EC 4.2.1.22). Catalysed by cystathionine beta-synthase: Mmcs_4149.
2. L-Cystathionine => L-Cysteine. L-Cystathionine + H2O <=> L-Cysteine + Ammonia + 2-Oxobutanoate (R01001, EC 4.4.1.1). Catalysed by cystathionine gamma-lyase: Mmcs_1928.

## Methionine biosynthesis, aspartate => homoserine => methionine (module M00017, partly present)
1. L-Aspartate => 4-Phospho-L-aspartate. Reaction R00480 (Mmcs_4889), as in step 1 of module M00016.
2. 4-Phospho-L-aspartate => L-Aspartate 4-semialdehyde. Reaction R02291 (Mmcs_4888), as in step 2 of module M00016.
3. L-Aspartate 4-semialdehyde => L-Homoserine. Reaction R01773 (Mmcs_3896), as in step 3 of module M00018. Alternatively: Reaction R01775 (Mmcs_3896), as in step 3 of module M00018.
4. L-Homoserine => O-Succinyl-L-homoserine. Succinyl-CoA + L-Homoserine <=> CoA + O-Succinyl-L-homoserine (R01777, EC 2.3.1.46). Catalysed by homoserine O-acetyltransferase/O-succinyltransferase: Mmcs_0036, Mmcs_1207, Mmcs_5345.
5. O-Succinyl-L-homoserine => L-Cystathionine. O-Succinyl-L-homoserine + L-Cysteine <=> L-Cystathionine + Succinate (R03260, EC 2.5.1.48). Catalysed by cystathionine gamma-synthase: Mmcs_4146.
6. From the product of step 3: L-Homoserine => O-Phospho-L-homoserine. Reaction R01771 (Mmcs_3894), as in step 4 of module M00018.
7. O-Phospho-L-homoserine => L-Cystathionine. Reaction R13363. No gene is listed for this step.
8. L-Cystathionine => L-Homocysteine. Reaction R01286. No gene is listed for this step.
9. L-Homocysteine => L-Methionine. 5-Methyltetrahydrofolate + L-Homocysteine <=> Tetrahydrofolate + L-Methionine (R00946, EC 2.1.1.13). Catalysed by 5-methyltetrahydrofolate--homocysteine methyltransferase: Mmcs_3149.

## Tryptophan biosynthesis, chorismate => tryptophan (module M00023, partly present)
1. Chorismate => Anthranilate. Chorismate + Ammonia <=> Anthranilate + Pyruvate + H2O (R00985, EC 4.1.3.27). Catalysed by anthranilate synthase component I: Mmcs_3053. Alternatively: Chorismate + L-Glutamine <=> Anthranilate + Pyruvate + L-Glutamate (R00986, EC 4.1.3.27). Catalysed by anthranilate synthase component I: Mmcs_3053.
2. Anthranilate => N-(5-Phospho-D-ribosyl)anthranilate. N-(5-Phospho-D-ribosyl)anthranilate + Diphosphate <=> Anthranilate + 5-Phospho-alpha-D-ribose 1-diphosphate (R01073, EC 2.4.2.18). Catalysed by anthranilate phosphoribosyltransferase: Mmcs_3290.
3. N-(5-Phospho-D-ribosyl)anthranilate <=> 1-(2-Carboxyphenylamino)-1-deoxy-D-ribulose 5-phosphate (R03509, EC 5.3.1.24). Catalysed by phosphoribosyl isomerase A: Mmcs_3059.
4. 1-(2-Carboxyphenylamino)-1-deoxy-D-ribulose 5-phosphate => Indoleglycerol phosphate. 1-(2-Carboxyphenylamino)-1-deoxy-D-ribulose 5-phosphate <=> Indoleglycerol phosphate + CO2 + H2O (R03508, EC 4.1.1.48). Catalysed by indole-3-glycerol phosphate synthase: Mmcs_3051.
5. Indoleglycerol phosphate => L-Tryptophan. L-Serine + Indoleglycerol phosphate <=> L-Tryptophan + D-Glyceraldehyde 3-phosphate + H2O (R02722, EC 4.2.1.20). Catalysed by tryptophan synthase alpha chain: Mmcs_3049; tryptophan synthase beta chain: Mmcs_3050; tryptophan synthase beta chain: Mmcs_2591.

## Phenylalanine biosynthesis, chorismate => phenylpyruvate => phenylalanine (module M00024, partly present)
1. Chorismate <=> Prephenate (R01715, EC 5.4.99.5). Catalysed by chorismate mutase: Mmcs_2737, Mmcs_4331.
2. Prephenate => Phenylpyruvate. Prephenate <=> Phenylpyruvate + H2O + CO2 (R01373, EC 4.2.1.51). Catalysed by prephenate dehydratase: Mmcs_5034.
3. Phenylpyruvate => L-Phenylalanine. L-Phenylalanine + 2-Oxoglutarate <=> Phenylpyruvate + L-Glutamate (R00694, EC 2.6.1.9). Catalysed by histidinol-phosphate aminotransferase: Mmcs_2935, Mmcs_3062, Mmcs_3345, Mmcs_4982.

## Tyrosine biosynthesis, chorismate => HPP => tyrosine (module M00025, partly present)
1. Chorismate => Prephenate. Reaction R01715 (Mmcs_2737, Mmcs_4331), as in step 1 of module M00024.
2. Prephenate => 3-(4-Hydroxyphenyl)pyruvate. Prephenate + NAD+ <=> 3-(4-Hydroxyphenyl)pyruvate + CO2 + NADH + H+ (R01728, EC 1.3.1.12). Catalysed by prephenate dehydrogenase: Mmcs_4962.
3. 3-(4-Hydroxyphenyl)pyruvate => L-Tyrosine. L-Tyrosine + 2-Oxoglutarate <=> 3-(4-Hydroxyphenyl)pyruvate + L-Glutamate (R00734, EC 2.6.1.9). Catalysed by histidinol-phosphate aminotransferase: Mmcs_2935, Mmcs_3062, Mmcs_3345, Mmcs_4982.

## Isoleucine biosynthesis, pyruvate => 2-oxobutanoate (module M00535, partly present)
1. Pyruvate => (R)-2-Methylmalate. Reaction R07399. No gene is listed for this step.
2. (R)-2-Methylmalate => 2-Methylmaleate. (R)-2-Methylmalate <=> 2-Methylmaleate + H2O (R03896, EC 4.2.1.35). Catalysed by 3-isopropylmalate/(R)-2-methylmalate dehydratase large subunit: Mmcs_1921; 3-isopropylmalate/(R)-2-methylmalate dehydratase small subunit: Mmcs_1922.
3. 2-Methylmaleate => D-erythro-3-Methylmalate. 2-Methylmaleate + H2O <=> D-erythro-3-Methylmalate (R03898, EC 4.2.1.35). Catalysed by 3-isopropylmalate/(R)-2-methylmalate dehydratase large subunit: Mmcs_1921; 3-isopropylmalate/(R)-2-methylmalate dehydratase small subunit: Mmcs_1922.
4. D-erythro-3-Methylmalate => 2-Oxobutanoate. 2-Oxobutanoate + CO2 + NADH + H+ <=> D-erythro-3-Methylmalate + NAD+ (R00994, EC 1.1.1.85). Catalysed by 3-isopropylmalate dehydrogenase: Mmcs_1911, Mmcs_2572.

## Formaldehyde assimilation, ribulose monophosphate pathway (module M00345, partly present)
1. D-Ribulose 5-phosphate + Formaldehyde <=> D-arabino-Hex-3-ulose 6-phosphate. Reaction R05338. No gene is listed for this step.
2. D-arabino-Hex-3-ulose 6-phosphate <=> D-Fructose 6-phosphate. Reaction R05339. No gene is listed for this step.
3. D-Fructose 6-phosphate <=> D-Fructose 1,6-bisphosphate. ATP + D-Fructose 6-phosphate <=> ADP + D-Fructose 1,6-bisphosphate (R00756, EC 2.7.1.11). Catalysed by 6-phosphofructokinase 2: Mmcs_3412; ATP-dependent phosphofructokinase / diphosphate-dependent phosphofructokinase: Mmcs_1892.
4. D-Fructose 1,6-bisphosphate <=> D-Glyceraldehyde 3-phosphate. D-Fructose 1,6-bisphosphate <=> Glycerone phosphate + D-Glyceraldehyde 3-phosphate (R01068, EC 4.1.2.13). Catalysed by fructose-bisphosphate aldolase, class I: Mmcs_2704; fructose-bisphosphate aldolase, class II: Mmcs_0503.

## Further reactions
* L-Threonine => 2-Oxobutanoate. L-Threonine <=> 2-Oxobutanoate + Ammonia (R00996, EC 4.3.1.19). Catalysed by threonine dehydratase: Mmcs_2731, Mmcs_3083.
* L-Methionine => S-Adenosyl-L-methionine. Orthophosphate + Diphosphate + S-Adenosyl-L-methionine <=> ATP + L-Methionine + H2O (R00177, EC 2.5.1.6). Catalysed by S-adenosylmethionine synthetase: Mmcs_2373.
* L-Arogenate => L-Phenylalanine. L-Arogenate <=> L-Phenylalanine + H2O + CO2 (R00691, EC 4.2.1.51). Catalysed by prephenate dehydratase: Mmcs_5034.
* O-Acetyl-L-serine + Hydrogen sulfide => L-Cysteine. O-Acetyl-L-serine + Hydrogen sulfide <=> L-Cysteine + Acetate (R00897, EC 2.5.1.47). Catalysed by cysteine synthase: Mmcs_4827.
* D-Ribose 5-phosphate => 5-Phospho-alpha-D-ribose 1-diphosphate. ATP + D-Ribose 5-phosphate <=> AMP + 5-Phospho-alpha-D-ribose 1-diphosphate (R01049, EC 2.7.6.1). Catalysed by ribose-phosphate pyrophosphokinase: Mmcs_4249.
* L-Aspartate 4-semialdehyde => L-2,4-Diaminobutanoate. L-Glutamate + L-Aspartate 4-semialdehyde <=> 2-Oxoglutarate + L-2,4-Diaminobutanoate (R06977, EC 2.6.1.76). Catalysed by diaminobutyrate-2-oxoglutarate transaminase: Mmcs_4191.
* Pyruvate => Oxaloacetate. ATP + Pyruvate + HCO3- <=> ADP + Orthophosphate + Oxaloacetate (R00344, EC 6.4.1.1). Catalysed by pyruvate carboxylase: Mmcs_1943.
* 3-Methyl-2-oxobutanoic acid => alpha-Isopropylmalate. alpha-Isopropylmalate + CoA <=> Acetyl-CoA + 3-Methyl-2-oxobutanoic acid + H2O (R01213, EC 2.3.3.13). Catalysed by 2-isopropylmalate synthase: Mmcs_4898.
* alpha-Isopropylmalate => (2R,3S)-3-Isopropylmalate. (2R,3S)-3-Isopropylmalate <=> alpha-Isopropylmalate (R10170, EC 4.2.1.33). Catalysed by 3-isopropylmalate/(R)-2-methylmalate dehydratase large subunit: Mmcs_1921; 3-isopropylmalate/(R)-2-methylmalate dehydratase small subunit: Mmcs_1922.
* (2R,3S)-3-Isopropylmalate => 4-Methyl-2-oxopentanoate. (2R,3S)-3-Isopropylmalate + NAD+ <=> 4-Methyl-2-oxopentanoate + CO2 + NADH + H+ (R10052, EC 1.1.1.85). Catalysed by 3-isopropylmalate dehydrogenase: Mmcs_1911, Mmcs_2572.
* L-Aspartate => L-Asparagine. ATP + L-Aspartate + L-Glutamine + H2O <=> AMP + Diphosphate + L-Asparagine + L-Glutamate (R00578, EC 6.3.5.4). Catalysed by asparagine synthase (glutamine-hydrolysing): Mmcs_2055, Mmcs_3299.
* L-Glutamate => L-Glutamine. ATP + L-Glutamate + Ammonia <=> ADP + Orthophosphate + L-Glutamine (R00253, EC 6.3.1.2). Catalysed by glutamine synthetase: Mmcs_0233, Mmcs_0512, Mmcs_0870, Mmcs_2057, Mmcs_2754, Mmcs_3320, Mmcs_3328, Mmcs_4892, Mmcs_5344.
* L-Glutamine => L-Glutamate. 2 L-Glutamate + NADP+ <=> L-Glutamine + 2-Oxoglutarate + NADPH + H+ (R00114, EC 1.4.1.13). Catalysed by glutamate synthase (NADPH) large chain: Mmcs_3044, Mmcs_5066; glutamate synthase (NADPH) small chain: Mmcs_3043, Mmcs_5065.
* L-Threonine <=> Glycine. L-Threonine <=> Glycine + Acetaldehyde (R00751, EC 4.1.2.48). Catalysed by threonine aldolase: Mmcs_5263.
* Glycine <=> L-Serine. 5,10-Methylenetetrahydrofolate + Glycine + H2O <=> Tetrahydrofolate + L-Serine (R00945, EC 2.1.2.1). Catalysed by glycine hydroxymethyltransferase: Mmcs_4131.
* L-Serine => Pyruvate. L-Serine <=> Pyruvate + Ammonia (R00220, EC 4.3.1.19). Catalysed by threonine dehydratase: Mmcs_2731, Mmcs_3083.
* 2-Oxoglutarate <=> L-Glutamate. L-Alanine + 2-Oxoglutarate <=> Pyruvate + L-Glutamate (R00258, EC 2.6.1.2). Catalysed by alanine-synthesizing transaminase: Mmcs_0441.
* (S)-1-Pyrroline-5-carboxylate => L-Proline. L-Proline + NAD+ <=> (S)-1-Pyrroline-5-carboxylate + NADH + H+ (R01248, EC 1.5.1.2). Catalysed by pyrroline-5-carboxylate reductase: Mmcs_0668.
* O-Phospho-L-serine => L-Cysteine. O-Phospho-L-serine + Hydrogen sulfide <=> L-Cysteine + Orthophosphate (R07274, EC 2.5.1.47). Catalysed by cysteine synthase: Mmcs_4827.
* L-Histidinol => L-Histidine. L-Histidinol + 2 NAD+ + H2O <=> L-Histidine + 2 NADH + 2 H+ (R01158, EC 1.1.1.23). Catalysed by histidinol dehydrogenase: Mmcs_3063.
* L-Leucine <=> 4-Methyl-2-oxopentanoate. L-Leucine + 2-Oxoglutarate <=> 4-Methyl-2-oxopentanoate + L-Glutamate (R01090, EC 2.6.1.42). Catalysed by branched-chain amino acid aminotransferase: Mmcs_3308.

## Modules complete in this genome
* Valine/isoleucine biosynthesis, pyruvate => valine / 2-oxobutanoate => isoleucine (M00019)
* Serine biosynthesis, glycerate-3P => serine (M00020)
* Shikimate pathway, phosphoenolpyruvate + erythrose-4P => chorismate (M00022)
* Histidine biosynthesis, PRPP => histidine (M00026)
* Ornithine biosynthesis, glutamate => ornithine (M00028)
* Ectoine biosynthesis, aspartate => ectoine (M00033)
* Cysteine biosynthesis, homocysteine + serine => cysteine (M00338)
* Citrate cycle, first carbon oxidation, oxaloacetate => 2-oxoglutarate (M00010)
* Glycolysis, core module involving three-carbon compounds (M00002)
* PRPP biosynthesis, ribose-5P => PRPP (M00005)
* Pentose phosphate pathway, non-oxidative phase, fructose-6P => ribose-5P (M00007)
* Proline biosynthesis, glutamate => proline (M00015)
* Lysine biosynthesis, succinyl-DAP pathway, aspartate => lysine (M00016)
* Threonine biosynthesis, aspartate => homoserine => threonine (M00018)
* Isoleucine biosynthesis, threonine => 2-oxobutanoate => isoleucine (M00570)
* Leucine biosynthesis, 2-oxoisovalerate => 2-oxoisocaproate (M00432)
* Arginine biosynthesis, ornithine => arginine (M00844)
